Organism: Rattus norvegicus
Category: Metabolic

Summary
A triglyceride (TG, triacylglycerol, TAG, or triacylglyceride) is an ester derived from glycerol and three fatty acids. Triglycerides are the main constituents of body fat in humans and other animals, as well as vegetable fat. They are also present in the blood to enable the bidirectional transference of adipose fat and blood glucose from the liver, and are a major component of human skin oils (Wikipedia). De novo biosynthesis of triglycerides is also known as the phosphatidic acid pathway, and it is mainly associated with the liver and adipose tissue. All membrane-localized enzymes are coloured dark green in the image. First, dihydroxyacetone phosphate (or glycerone phosphate) from glycolysis is used by the cytosolic enzyme glycerol-3-phosphate dehydrogenase [NAD(+)] to synthesize sn-glycerol 3-phosphate. Second, the mitochondrial outer membrane enzyme glycerol-3-phosphate acyltransferase esterifies an acyl-group to the sn-1 position of sn-glycerol 3-phosphate to form 1-acyl-sn-glycerol 3-phosphate (lysophosphatidic acid or LPA). The next three steps are localized to the endoplasmic reticulum membrane. The enzyme 1-acyl-sn-glycerol-3-phosphate acyltransferase converts LPA into phosphatidic acid (1,2-diacyl-sn-glycerol 3-phosphate) by esterifying an acyl-group to the sn-2 position of the glycerol backbone. Next, magnesium-dependent phosphatidate phosphatase catalyzes the conversion of phosphatidic acid into diacylglycerol. Last, the enzyme diacylglycerol O-acyltransferase synthesizes triacylglycerol from diacylglycerol and a fatty acyl-CoA.

Reactions and transport
1. NADH + Dihydroxyacetone phosphate + Hydrogen Ion => NAD + Glycerol 3-phosphate; catalysed by Glycerol-3-phosphate dehydrogenase [NAD(+)], cytoplasmic (Gpd1l)
2. gamma-Linolenoyl-CoA + Glycerol 3-phosphate => Coenzyme A + LPA(18:3(6Z,9Z,12Z)/0:0); catalysed by Glycerol-3-phosphate acyltransferase 2, mitochondrial (Gpat2)
3. Transport: LPA(18:3(6Z,9Z,12Z)/0:0) [Mitochondrial Outer Membrane] => LPA(18:3(6Z,9Z,12Z)/0:0) [Endoplasmic Reticulum Membrane]
4. LPA(18:3(6Z,9Z,12Z)/0:0) + Eicosatetraenoyl-CoA => Coenzyme A + PA(18:3(6Z,9Z,12Z)/20:4(8Z,11Z,14Z,17Z)); catalysed by 1-acylglycerol-3-phosphate O-acyltransferase 1
5. Water + PA(18:3(6Z,9Z,12Z)/20:4(8Z,11Z,14Z,17Z)) => Phosphate + DG(18:3(6Z,9Z,12Z)/20:4(8Z,11Z,14Z,17Z)/0:0); catalysed by Lipin 2
6. Adrenoyl-CoA + DG(18:3(6Z,9Z,12Z)/20:4(8Z,11Z,14Z,17Z)/0:0) => Coenzyme A + TG(18:3(6Z,9Z,12Z)/20:4(8Z,11Z,14Z,17Z)/22:4(7Z,10Z,13Z,16Z)); catalysed by Diacylglycerol O-acyltransferase (Dgat1)

Linked pathways
Glycolysis via Dihydroxyacetone phosphate

Proteins
Glycerol-3-phosphate dehydrogenase [NAD(+)] (Gpd1l, D3ZAP9); Glycerol-3-phosphate acyltransferase 2, mitochondrial (Gpat2, D3ZI76); 1-acylglycerol-3-phosphate O-acyltransferase 1; Lipin 2; Diacylglycerol O-acyltransferase 1 (Dgat1, Q9ERM3)

Metabolites
Adrenoyl-CoA; Coenzyme A; DG(18:3(6Z,9Z,12Z)/20:4(8Z,11Z,14Z,17Z)/0:0); Dihydroxyacetone phosphate; Eicosatetraenoyl-CoA; Glycerol 3-phosphate; Hydrogen Ion; LPA(18:3(6Z,9Z,12Z)/0:0); NAD; NADH; PA(18:3(6Z,9Z,12Z)/20:4(8Z,11Z,14Z,17Z)); Phosphate; TG(18:3(6Z,9Z,12Z)/20:4(8Z,11Z,14Z,17Z)/22:4(7Z,10Z,13Z,16Z)); Water; gamma-Linolenoyl-CoA

Pathway: De Novo Triacylglycerol Biosynthesis TG(18:3(6Z,9Z,12Z)/20:4(8Z,11Z,14Z,17Z)/22:4(7Z,10Z,13Z,16Z)) (SMP0091033, PW092053)